Ubiquinone and other terpenoid-quinone biosynthesis in Komagataella pastoris (strain GS115 / ATCC 20864)
Subsystem of Path2Models BMID000000140620, a genome-scale metabolic model of Komagataella pastoris (strain GS115 / ATCC 20864). It holds 16 reactions and 11 genes.
The model assigns no subsystems; reactions are grouped by the KEGG pathway of their KEGG reaction, so a group may be only a fragment of its pathway. Arrows are two-way because the pipeline did not curate directions.

- S-adenosyl-L-homocysteine + 3-Polyprenyl-4-hydroxy-5-methoxybenzoate ⇌ S-adenosyl-L-methionine + 3-Polyprenyl-4,5-dihydroxybenzoate in the intracellular. S-adenosyl-L-methionine:3-Polyprenyl-4,5-dihydroxylate 5-O-methyltransferase (EC 2.1.1.114), encoded by PAS_chr3_0169.
- H(+) + S-adenosyl-L-homocysteine + 3-all-trans-hexaprenyl-4-hydroxy-5-methoxybenzoate ⇌ S-adenosyl-L-methionine + 3-all-trans-hexaprenyl-4,5-dihydroxybenzoate in the intracellular. S-adenosyl-L-methionine:3-hexaprenyl-4,5-dihydroxylate O-methyltransferase (EC 2.1.1.114), encoded by PAS_chr3_0169.
- S-adenosyl-L-homocysteine + 2-Polyprenyl-3-methyl-6-methoxy-1,4-benzoquinone ⇌ S-adenosyl-L-methionine + 2-Polyprenyl-6-methoxy-1,4-benzoquinone in the intracellular. R08774 (EC 2.1.1.201), encoded by PAS_chr2_1_0763.
- H2O + 2-Polyprenyl-6-methoxy-1,4-benzoquinone ⇌ dioxygen + 2-Polyprenyl-6-methoxyphenol in the intracellular. R08773 (EC 1.14.13.-), encoded by PAS_chr2_2_0303.
- CO(2) + homogentisate ⇌ 3-(4-hydroxyphenyl)pyruvate + dioxygen in the intracellular. 4-Hydroxyphenylpyruvate:oxygen oxidoreductase (hydroxylating,decarboxylating) (EC 1.13.11.27), encoded by PAS_chr4_0335.
- 2-oxoglutarate + L-tyrosine zwitterion ⇌ 3-(4-hydroxyphenyl)pyruvate + L-glutamate in the intracellular. L-tyrosine:2-oxoglutarate aminotransferase (EC 2.6.1.1, 2.6.1.5, 2.6.1.57, 2.6.1.9), encoded by PAS_chr1_4_0608 or PAS_chr1_1_0200 or PAS_chr4_0974 or PAS_chr2_1_0684 or PAS_chr4_0147.
- H2O + 2-hexaprenyl-6-methoxy-1,4-benzoquinone ⇌ dioxygen + 2-hexaprenyl-6-methoxyphenol in the intracellular. R04982 (EC 1.14.13.-), encoded by PAS_chr2_2_0303.
- H2O + NADP(+) + 2-Polyprenyl-3-methyl-5-hydroxy-6-methoxy-1,4-benzoquinone ⇌ H(+) + dioxygen + NADPH + 2-Polyprenyl-3-methyl-6-methoxy-1,4-benzoquinone in the intracellular. R08775 (EC 1.14.13.-), encoded by PAS_chr1_1_0169.
- H(+) + H2O + NADP(+) + 2-Hexaprenyl-3-methyl-5-hydroxy-6-methoxy-1,4-benzoquinone ⇌ H(+) + dioxygen + NADPH + 2-Hexaprenyl-3-methyl-6-methoxy-1,4-benzoquinone in the intracellular. R04984 (EC 1.14.13.-), encoded by PAS_chr1_1_0169.
- H(+) + S-adenosyl-L-homocysteine + 2-Hexaprenyl-3-methyl-6-methoxy-1,4-benzoquinone ⇌ S-adenosyl-L-methionine + 2-hexaprenyl-6-methoxy-1,4-benzoquinone in the intracellular. R04983 (EC 2.1.1.201), encoded by PAS_chr2_1_0763.
- S-adenosyl-L-homocysteine + Ubiquinone ⇌ S-adenosyl-L-methionine + 2-Polyprenyl-3-methyl-5-hydroxy-6-methoxy-1,4-benzoquinone in the intracellular. R08781 (EC 2.1.1.114, 2.1.1.64), encoded by PAS_chr3_0169.
- Ubiquinone-6 + S-adenosyl-L-homocysteine ⇌ S-adenosyl-L-methionine + 2-Hexaprenyl-3-methyl-5-hydroxy-6-methoxy-1,4-benzoquinone in the intracellular. S-adenosyl-L-methionine:2-hexaprenyl-3-methyl-5-hydroxy-6-methoxy-1,4-benzoquinone 3-O-methyltransferase (EC 2.1.1.114), encoded by PAS_chr3_0169.
- H(+) + S-adenosyl-L-homocysteine + Ubiquinone-9 ⇌ S-adenosyl-L-methionine + 3-demethylubiquinone-9 in the intracellular. S-adenosyl-L-methionine:2-nonaprenyl-3-methyl-5-hydroxy-6-methoxy-1,4-benzoquinone 3-O-methyltransferase (EC 2.1.1.64), encoded by PAS_chr3_0169.
- H(+) + diphosphate(3-) + 4-Hydroxy-3-polyprenylbenzoate ⇌ 4-hydroxybenzoate + all-trans-Polyprenyl diphosphate in the intracellular. Polyisopentenylpyrolinate:4-hydroxybenzoate nonaprenyltransferase (EC 2.5.1.-, 2.5.1.39), encoded by PAS_chr3_0291.
- all-trans-Hexaprenyl diphosphate + 4-hydroxybenzoate ⇌ diphosphate(3-) + 3-hexaprenyl-4-hydroxybenzoate in the intracellular. R05616 (EC 2.5.1.-, 2.5.1.39), encoded by PAS_chr3_0291.
- H(+) + diphosphate(3-) + nonaprenyl-4-hydroxybenzoate ⇌ 4-hydroxybenzoate + Solanesyl diphosphate in the intracellular. solanesyl-diphosphate:4-hydroxybenzoate nonaprenyltransferase (EC 2.5.1.39), encoded by PAS_chr3_0291.